C_symbiosum (DriesClose/Validation-PaRMMoSaHN): pyruvate fermentation to (S)-acetoin
Organism: an organism or community that the file does not name
8 reactions and 7 genes.

1. Acetoin:NAD+ oxidoreductase (rxn01685_c0), EC 1.1.1.304
   NAD + ACTN ⇌ H+ + NADH + DTYL  (cytosol)
   Genes: NOEMGP_14435

2. pyruvate:pyruvate acetaldehydetransferase (decarboxylating) (rxn00003_c0), EC 2.2.1.6, 4.1.3.18
   H+ + 2 Pyruvate → CO2 + ALCTT  (cytosol)
   Genes: NOEMGP_05725 and (NOEMGP_08395 or NOEMGP_08555 or NOEMGP_13020 or NOEMGP_13055 or NOEMGP_20030)

3. 2-Acetolactate pyruvate-lyase (carboxylating) (rxn02185_c0), EC 2.2.1.6, 4.1.3.18
   ALCTT + TPP ⇌ Pyruvate + 2-Hydroxyethyl-ThPP  (cytosol)
   Genes: NOEMGP_05725 and (NOEMGP_08395 or NOEMGP_08555 or NOEMGP_13020 or NOEMGP_13055 or NOEMGP_20030)

4. pyruvate:thiamin diphosphate acetaldehydetransferase (decarboxylating) (rxn00011_c0), EC 2.2.1.6, 4.1.3.18
   H+ + Pyruvate + TPP → CO2 + 2-Hydroxyethyl-ThPP  (cytosol)
   Genes: NOEMGP_05725 and (NOEMGP_08395 or NOEMGP_08555 or NOEMGP_13020 or NOEMGP_13055 or NOEMGP_20030)

5. (S)-2-Aceto-2-hydroxybutanoate pyruvate-lyase (carboxylating) (rxn03194_c0), EC 2.2.1.6, 4.1.3.18
   2-Hydroxyethyl-ThPP + 2-Oxobutyrate ⇌ TPP + 2-Aceto-2-hydroxybutanoate  (cytosol)
   Genes: NOEMGP_05725 and (NOEMGP_08395 or NOEMGP_08555 or NOEMGP_13020 or NOEMGP_13055 or NOEMGP_20030)

6. (S)-2-Acetolactate pyruvate-lyase (carboxylating) (rxn15491_c0), EC 2.2.1.6, 4.1.3.18
   TPP + (2S)-2-hydroxy-2-methyl-3-oxobutanoate ⇌ Pyruvate + 2-Hydroxyethyl-ThPP  (cytosol)
   Genes: NOEMGP_05725 and (NOEMGP_08395 or NOEMGP_08555 or NOEMGP_13020 or NOEMGP_13055 or NOEMGP_20030)

7. pyruvate:2-oxobutanoate acetaldehydetransferase (decarboxylating) (rxn08043_c0), EC 2.2.1.6, 4.1.3.18
   H+ + Pyruvate + 2-Oxobutyrate → CO2 + 2-Aceto-2-hydroxybutanoate  (cytosol)
   Genes: NOEMGP_05725 and (NOEMGP_08395 or NOEMGP_08555 or NOEMGP_13020 or NOEMGP_13055 or NOEMGP_20030)

8. pyruvate:pyruvate acetaldehydetransferase (decarboxylating) (rxn15021_c0), EC 2.2.1.6, 4.1.3.18
   H+ + 2 Pyruvate → CO2 + (2S)-2-hydroxy-2-methyl-3-oxobutanoate  (cytosol)
   Genes: NOEMGP_05725 and (NOEMGP_08395 or NOEMGP_08555 or NOEMGP_13020 or NOEMGP_13055 or NOEMGP_20030)

Genes: NOEMGP_05725, NOEMGP_08395, NOEMGP_08555, NOEMGP_13020, NOEMGP_13055, NOEMGP_20030, NOEMGP_14435